One subsystem of Serinicoccus-marinus (paromita98/RECONSTRUCTION-OF-GENOME-SCALE-METABOLIC-MODEL), a genome-scale metabolic model of Serinicoccus marinus: 29 reactions.

reaction | equation | compartment | EC | gene rule | PMID
NAD+ phosphohydrolase | H2O + NAD -> 2 H+ + AMP + Nicotinamide ribonucleotide | cytosol | 3.6.1.22 | - | -
ATP:2'-deoxy-5-hydroxymethylcytidine-5'-diphosphate phosphotransferase | ATP + 2'-Deoxy-5-hydroxymethylcytidine-5'-diphosphate <-> ADP + 2'-Deoxy-5-hydroxymethylcytidine-5'-triphosphate | cytosol | 2.7.4.6 | - | -
ATP:UDP phosphotransferase | ATP + UDP <-> ADP + UTP | cytosol | 2.7.4.6 | - | -
Uridine triphosphate pyrophosphohydrolase | H2O + UTP -> PPi + 2 H+ + UMP | cytosol | 3.6.1.9, 3.6.1.19 | - | -
FAD nucleotidohydrolase | H2O + FAD -> 2 H+ + AMP + FMN | cytosol | 3.6.1.9, 3.6.1.19 | - | -
UDP-glucose glucophosphohydrolase | H2O + UDP-glucose -> 2 H+ + UMP + Glucose-1-phosphate | cytosol | 3.6.1.9, 3.6.1.19 | - | -
ATP:GDP phosphotransferase | ATP + GDP <-> ADP + GTP | cytosol | 2.7.4.6 | - | -
ATP:nucleoside-diphosphate phosphotransferase | ATP + NDP <-> ADP + NTP | cytosol | 2.7.4.6 | - | -
GTP diphosphohydrolase (diphosphate-forming) | H2O + GTP -> PPi + 2 H+ + GMP | cytosol | 3.6.1.9, 3.6.1.19 | - | -
3'-phosphoadenylyl-sulfate sulfohydrolase | H2O + 3-phosphoadenylylsulfate -> 2 H+ + Adenosine 3-5-bisphosphate + Sulfate | cytosol | 3.6.1.9, 3.6.1.19 | - | -
ATP:CDP phosphotransferase | ATP + CDP <-> ADP + CTP | cytosol | 2.7.4.6 | - | -
ATP:IDP phosphotransferase | ATP + IDP <-> ADP + ITP | cytosol | 2.7.4.6 | - | -
Inosine 5'-triphosphate pyrophosphohydrolase | H2O + ITP -> PPi + 2 H+ + IMP | cytosol | 3.6.1.9, 3.6.1.19 | - | -
ATP:dADP phosphotransferase | ATP + dADP <-> ADP + dATP | cytosol | 2.7.4.6 | - | -
ATP:dGDP phosphotransferase | ATP + dGDP <-> ADP + dGTP | cytosol | 2.7.4.6 | - | -
2'-Deoxyguanosine 5'-triphosphate diphosphohydrolase | H2O + dGTP -> PPi + 2 H+ + dGMP | cytosol | 3.6.1.9, 3.6.1.19 | - | -
ATP:dTMP phosphotransferase | H+ + ATP + dTMP <-> ADP + dTDP | cytosol | 2.7.4.12, 2.7.4.13, 2.7.4.9 | - | -
ATP:dTDP phosphotransferase | ATP + dTDP <-> ADP + TTP | cytosol | 2.7.4.6 | - | -
ATP:dCDP phosphotransferase | ATP + dCDP <-> ADP + dCTP | cytosol | 2.7.4.6 | - | -
XTP pyrophosphohydrolase | H2O + XTP -> PPi + 2 H+ + XMP | cytosol | 3.6.1.9, 3.6.1.19 | - | -
Deamino-NAD+ nucleotidohydrolase | H2O + Deamido-NAD -> 2 H+ + AMP + Nicotinate ribonucleotide | cytosol | 3.6.1.22 | - | -
Dephospho-CoA nucleotidohydrolase | H2O + Dephospho-CoA -> 2 H+ + AMP + Phosphopantetheine | cytosol | 3.6.1.9, 3.6.1.19 | - | -
ATP:dIDP phosphotransferase | ATP + dIDP <-> ADP + dITP | cytosol | 2.7.4.6 | - | -
2'-Deoxyinosine-5'-triphosphate pyrophosphohydrolase | H2O + dITP -> PPi + 2 H+ + dIMP | cytosol | 3.6.1.9, 3.6.1.19 | - | -
Dinucleotide nucleotidohydrolase | H2O + Dinucleotide -> 2 Mononucleotide | cytosol | 3.6.1.9, 3.6.1.19 | - | -
inosine triphosphate pyrophosphatase | H2O + 6-Thioinosine-5'-triphosphate -> PPi + H+ + 6-Thioinosine 5'-monophosphate | cytosol | 3.6.1.9, 3.6.1.19 | - | -
ATP:dUMP phosphotransferase | H+ + ATP + dUMP <-> ADP + dUDP | cytosol | 2.7.4.12, 2.7.4.13, 2.7.4.9 | - | -
ATP:dUDP phosphotransferase | ATP + dUDP <-> ADP + dUTP | cytosol | 2.7.4.6 | - | -
dUTP nucleotidohydrolase | H2O + dUTP -> PPi + 2 H+ + dUMP | cytosol | 3.6.1.9, 3.6.1.19 | - | -

Subsystem: pyrimidine deoxyribonucleotides de novo biosynthesis II